A KEGG organism pathway
Organism: Ralstonia pseudosolanacearum FQY_4 (Prokaryotes > Bacteria > Betaproteobacteria > Ralstonia)
The steps and any description are KEGG's general ones. This genome's genes are matched to them by orthology.

Reaction sequence 1 (genes listed for only part of it)
(1) UDP-N-acetyl-alpha-D-glucosamine => UDP-3-O-(3-hydroxytetradecanoyl)-N-acetylglucosamine. (3R)-3-Hydroxytetradecanoyl-[acyl-carrier protein] + UDP-N-acetyl-alpha-D-glucosamine <=> Acyl-carrier protein + UDP-3-O-(3-hydroxytetradecanoyl)-N-acetylglucosamine (R04567, EC 2.3.1.129). Catalysed by UDP-N-acetylglucosamine acyltransferase: F504_1463.
(2) UDP-3-O-(3-hydroxytetradecanoyl)-N-acetylglucosamine => UDP-3-O-(3-hydroxytetradecanoyl)-D-glucosamine. UDP-3-O-(3-hydroxytetradecanoyl)-N-acetylglucosamine + H2O <=> UDP-3-O-(3-hydroxytetradecanoyl)-D-glucosamine + Acetate (R04587, EC 3.5.1.108). Catalysed by UDP-3-O-[3-hydroxymyristoyl] N-acetylglucosamine deacetylase: F504_2765.
(3) UDP-3-O-(3-hydroxytetradecanoyl)-D-glucosamine => UDP-2,3-bis(3-hydroxytetradecanoyl)glucosamine. UDP-3-O-(3-hydroxytetradecanoyl)-D-glucosamine + (3R)-3-Hydroxytetradecanoyl-[acyl-carrier protein] <=> UDP-2,3-bis(3-hydroxytetradecanoyl)glucosamine + Acyl-carrier protein (R04550, EC 2.3.1.191). Catalysed by UDP-3-O-[3-hydroxymyristoyl] glucosamine N-acyltransferase: F504_1461.
(4) UDP-2,3-bis(3-hydroxytetradecanoyl)glucosamine => Lipid X. UDP-2,3-bis(3-hydroxytetradecanoyl)glucosamine + H2O <=> UMP + Lipid X (R04549, EC 3.6.1.54). Catalysed by UDP-2,3-diacylglucosamine hydrolase: F504_1190.
(5) UDP-2,3-bis(3-hydroxytetradecanoyl)glucosamine + Lipid X => Lipid A disaccharide. UDP-2,3-bis(3-hydroxytetradecanoyl)glucosamine + Lipid X <=> UDP + Lipid A disaccharide (R04606, EC 2.4.1.182). Catalysed by lipid-A-disaccharide synthase: F504_1464.
(6) Lipid A disaccharide => 2,3,2'3'-Tetrakis(3-hydroxytetradecanoyl)-D-glucosaminyl-1,6-beta-D-glucosamine 1,4'-bisphosphate. ATP + Lipid A disaccharide <=> ADP + 2,3,2'3'-Tetrakis(3-hydroxytetradecanoyl)-D-glucosaminyl-1,6-beta-D-glucosamine 1,4'-bisphosphate (R04657, EC 2.7.1.130). Catalysed by tetraacyldisaccharide 4'-kinase: F504_2476.
(7) 2,3,2'3'-Tetrakis(3-hydroxytetradecanoyl)-D-glucosaminyl-1,6-beta-D-glucosamine 1,4'-bisphosphate => 3-Deoxy-D-manno-octulosonyl-lipid IV(A). 2,3,2'3'-Tetrakis(3-hydroxytetradecanoyl)-D-glucosaminyl-1,6-beta-D-glucosamine 1,4'-bisphosphate + CMP-3-deoxy-D-manno-octulosonate <=> 3-Deoxy-D-manno-octulosonyl-lipid IV(A) + CMP (R04658, EC 2.4.99.12). Catalysed by 3-deoxy-D-manno-octulosonic-acid transferase: F504_709.
(8) 3-Deoxy-D-manno-octulosonyl-lipid IV(A) => KDO2-lipid IVA. 3-Deoxy-D-manno-octulosonyl-lipid IV(A) + CMP-3-deoxy-D-manno-octulosonate <=> KDO2-lipid IVA + CMP (R05074, EC 2.4.99.13). Catalysed by 3-deoxy-D-manno-octulosonic-acid transferase: F504_709.
(9) KDO2-lipid IVA => Lauroyl-KDO2-lipid IV(A). Dodecanoyl-[acyl-carrier protein] + KDO2-lipid IVA <=> Lauroyl-KDO2-lipid IV(A) + Acyl-carrier protein (R05146, EC 2.3.1.241). Catalysed by Kdo2-lipid IVA lauroyltransferase/acyltransferase: F504_144, F504_145.
(10) Lauroyl-KDO2-lipid IV(A) => KDO2-lipid A. Reaction R05075. No gene is listed for this step.

Further reactions
- Lipid IVB => Deacyl-lipid IVB. Lipid IVB + H2O <=> Deacyl-lipid IVB + (R)-3-Hydroxymyristic acid (R12198, EC 3.1.1.-). Catalysed by lipid A 3-O-deacylase: F504_4698.
- 2,3,2'3'-Tetrakis(3-hydroxytetradecanoyl)-D-glucosaminyl-1,6-beta-D-glucosamine 1,4'-bisphosphate => Deacyl-lipid IVA. 2,3,2'3'-Tetrakis(3-hydroxytetradecanoyl)-D-glucosaminyl-1,6-beta-D-glucosamine 1,4'-bisphosphate + H2O <=> Deacyl-lipid IVA + (R)-3-Hydroxymyristic acid (R12199, EC 3.1.1.-). Catalysed by lipid A 3-O-deacylase: F504_4698.
- KDO2-lipid A => (S)-2-Hydroxymyristate-modified lipid A. KDO2-lipid A + 2-Oxoglutarate + Oxygen <=> (S)-2-Hydroxymyristate-modified lipid A + Succinate + CO2 (R12210, EC 1.14.11.-). Catalysed by beta-hydroxylase: lpxO (F504_1876).
- D-Arabinose 5-phosphate => 3-Deoxy-D-manno-octulosonate 8-phosphate. 3-Deoxy-D-manno-octulosonate 8-phosphate + Orthophosphate <=> Phosphoenolpyruvate + D-Arabinose 5-phosphate + H2O (R03254, EC 2.5.1.55). Catalysed by 2-dehydro-3-deoxyphosphooctonate aldolase (KDO 8-P synthase): F504_1152.
- 3-Deoxy-D-manno-octulosonate 8-phosphate => 3-Deoxy-D-manno-octulosonate. 3-Deoxy-D-manno-octulosonate 8-phosphate + H2O <=> 3-Deoxy-D-manno-octulosonate + Orthophosphate (R03350, EC 3.1.3.45). Catalysed by 3-deoxy-D-manno-octulosonate 8-phosphate phosphatase (KDO 8-P phosphatase): F504_434.
- 3-Deoxy-D-manno-octulosonate => CMP-3-deoxy-D-manno-octulosonate. CTP + 3-Deoxy-D-manno-octulosonate <=> Diphosphate + CMP-3-deoxy-D-manno-octulosonate (R03351, EC 2.7.7.38). Catalysed by 3-deoxy-manno-octulosonate cytidylyltransferase (CMP-KDO synthetase): F504_2478.
- D-glycero-beta-D-manno-Heptose 7-phosphate => D-glycero-beta-D-manno-Heptose 1,7-bisphosphate. ATP + D-glycero-beta-D-manno-Heptose 7-phosphate <=> ADP + D-glycero-beta-D-manno-Heptose 1,7-bisphosphate (R05646, EC 2.7.1.167). Catalysed by D-glycero-beta-D-manno-heptose-7-phosphate kinase: F504_892.
- D-glycero-beta-D-manno-Heptose 1-phosphate => ADP-D-glycero-beta-D-manno-heptose. ATP + D-glycero-beta-D-manno-Heptose 1-phosphate <=> Diphosphate + ADP-D-glycero-beta-D-manno-heptose (R05644, EC 2.7.7.70). Catalysed by D-glycero-beta-D-manno-heptose 1-phosphate adenylyltransferase: F504_330.
- ADP-D-glycero-beta-D-manno-heptose <=> ADP-L-glycero-beta-D-manno-heptose (R05176, EC 5.1.3.20). Catalysed by ADP-L-glycero-D-manno-heptose 6-epimerase: F504_893.
- Octadecanoyl-[acyl-carrier protein] + H. pylori KDO2-lipid IVA <=> Stearoyl-KDO2-lipid IVA + Acyl-carrier protein (R12193, EC 2.3.1.-). Catalysed by Kdo2-lipid IVA lauroyltransferase/acyltransferase: F504_144, F504_145.
- D-Arabinose 5-phosphate <=> D-Ribulose 5-phosphate (R01530, EC 5.3.1.13). Catalysed by arabinose-5-phosphate isomerase: F504_435.
- 3-Deoxy-D-manno-octulosonyl-lipid IV(A) + CMP-3-deoxy-D-manno-octulosonate <=> Di[3-deoxy-D-manno-octulosonyl]-lipid IV(A) + CMP (R06285, EC 2.4.99.13). Catalysed by 3-deoxy-D-manno-octulosonic-acid transferase: F504_709.

Other genes on the map
- F504_708: Lipopolysaccharide heptosyltransferase I [K02841; EC 2.4.99.23]
- F504_4590: ADP-heptose--lipooligosaccharide heptosyltransferase II [K02841; EC 2.4.99.23]
- F504_578: ADP-heptose--lipooligosaccharide heptosyltransferase II [K02843; EC 2.4.99.24]
- F504_2162: hypothetical protein [K02847; EC 2.4.99.26]

This pathway is Lipopolysaccharide biosynthesis - Ralstonia pseudosolanacearum FQY_4.
KEGG pathway rse00540
Class: Metabolism > Glycan biosynthesis and metabolism
